One subsystem of bin_005 (David-Lee86/min-com-choc), a genome-scale metabolic model of an organism or community that the file does not name: 4 reactions and 6 genes.

reaction | equation | compartment | EC | gene rule | PMID
R06088 | sucrose + H2O => β-D-fructofuranose + D-glucopyranose | cytosol | - | (bin_005_contig28_12440_13702_-) or (bin_005_contig28_35997_37097_+) | -
ATP:D-fructose 6-phosphotransferase | β-D-fructofuranose + ATP => H+ + β-D-fructofuranose 6-phosphate + ADP | cytosol | - | (bin_005_contig22_411_902_+) or (bin_005_contig16_10024_10203_+) | -
beta-D-Glucose 6-phosphate ketol-isomerase | α-D-glucose 6-phosphate <=> β-D-fructofuranose 6-phosphate | cytosol | - | bin_005_contig23_61804_63156_- | -
ATP:D-glucose 6-phosphotransferase | D-glucopyranose + ATP => D-glucopyranose 6-phosphate + ADP + H+ | cytosol | - | bin_005_contig6_62541_63500_+ | -

Genes: bin_005_contig22_411_902_+, bin_005_contig16_10024_10203_+, bin_005_contig28_12440_13702_-, bin_005_contig28_35997_37097_+, bin_005_contig23_61804_63156_-, bin_005_contig6_62541_63500_+

Subsystem: sucrose degradation III (sucrose invertase)